Pathway: Biosynthesis of amino acids - Rhodococcus sp. M8-35
KEGG pathway rhmz01230
Organism: Rhodococcus sp. M8-35 (Prokaryotes > Bacteria > Actinomycetota > Rhodococcus)
Genes are placed on KEGG's reference pathway by orthology. The organism may not use every step.
Only part of this genome's gene assignments is listed here.
Class: Pathway map

Serine biosynthesis, glycerate-3P => serine (module M00020, partly present):
1) 3-Phospho-D-glycerate <=> 3-Phosphonooxypyruvate. Reaction R01513.
2) 3-Phosphonooxypyruvate <=> O-Phospho-L-serine. O-Phospho-L-serine + 2-Oxoglutarate <=> 3-Phosphonooxypyruvate + L-Glutamate (R04173, EC 2.6.1.52). Catalysed by phosphoserine aminotransferase: serC (QWU03_24395).
3) O-Phospho-L-serine => L-Serine. O-Phospho-L-serine + H2O <=> L-Serine + Orthophosphate (R00582, EC 3.1.3.3). Catalysed by phosphoserine phosphatase: serB (QWU03_06945).

Arginine biosynthesis, ornithine => arginine (module M00844, partly present):
1) Carbamoyl phosphate + L-Ornithine => L-Citrulline. Carbamoyl phosphate + L-Ornithine <=> Orthophosphate + L-Citrulline (R01398, EC 2.1.3.3). Catalysed by ornithine carbamoyltransferase: argF (QWU03_04630).
2) L-Citrulline + L-Aspartate => N-(L-Arginino)succinate. Reaction R01954.
3) N-(L-Arginino)succinate => L-Arginine + Fumarate. N-(L-Arginino)succinate <=> Fumarate + L-Arginine (R01086, EC 4.3.2.1). Catalysed by argininosuccinate lyase: argH (QWU03_04615).

Further reactions:
* Pyruvate => (S)-2-Acetolactate. (S)-2-Acetolactate + CO2 <=> 2 Pyruvate (R00226, EC 2.2.1.6). Catalysed by acetolactate synthase I/II/III large subunit: QWU03_06745; acetolactate synthase I/III small subunit: ilvN (QWU03_06740).
* 2-Oxobutanoate => (S)-2-Aceto-2-hydroxybutanoate. Pyruvate + 2-Oxobutanoate <=> (S)-2-Aceto-2-hydroxybutanoate + CO2 (R08648, EC 2.2.1.6). Catalysed by acetolactate synthase I/II/III large subunit: QWU03_06745; acetolactate synthase I/III small subunit: ilvN.
* (2S,4S)-4-Hydroxy-2,3,4,5-tetrahydrodipicolinate => 2,3,4,5-Tetrahydrodipicolinate. 2,3,4,5-Tetrahydrodipicolinate + NAD+ + H2O <=> (2S,4S)-4-Hydroxy-2,3,4,5-tetrahydrodipicolinate + NADH + H+ (R04198, EC 1.17.1.8). Catalysed by 4-hydroxy-tetrahydrodipicolinate reductase: dapB (QWU03_02140).
* (2S,4S)-4-Hydroxy-2,3,4,5-tetrahydrodipicolinate => 2,3,4,5-Tetrahydrodipicolinate. 2,3,4,5-Tetrahydrodipicolinate + NADP+ + H2O <=> (2S,4S)-4-Hydroxy-2,3,4,5-tetrahydrodipicolinate + NADPH + H+ (R04199, EC 1.17.1.8). Catalysed by 4-hydroxy-tetrahydrodipicolinate reductase: dapB.
* LL-2,6-Diaminoheptanedioate <=> meso-2,6-Diaminoheptanedioate (R02735, EC 5.1.1.7). Catalysed by diaminopimelate epimerase: dapF (QWU03_02360).
* 2,3,4,5-Tetrahydrodipicolinate => N-Succinyl-2-L-amino-6-oxoheptanedioate. Succinyl-CoA + 2,3,4,5-Tetrahydrodipicolinate + H2O <=> CoA + N-Succinyl-2-L-amino-6-oxoheptanedioate (R04365, EC 2.3.1.117). Catalysed by 2,3,4,5-tetrahydropyridine-2,6-dicarboxylate N-succinyltransferase: dapD (QWU03_26945).
* L-Homocysteine => L-Methionine. 5-Methyltetrahydropteroyltri-L-glutamate + L-Homocysteine <=> Tetrahydropteroyltri-L-glutamate + L-Methionine (R04405, EC 2.1.1.14). Catalysed by 5-methyltetrahydropteroyltriglutamate--homocysteine methyltransferase: metE (QWU03_10175).
* N-Acetyl-L-glutamate => N-Acetyl-L-glutamate 5-phosphate. ATP + N-Acetyl-L-glutamate <=> ADP + N-Acetyl-L-glutamate 5-phosphate (R02649, EC 2.7.2.8). Catalysed by acetylglutamate kinase: argB (QWU03_04640).
* N-Acetyl-L-glutamate 5-phosphate => N-Acetyl-L-glutamate 5-semialdehyde. N-Acetyl-L-glutamate 5-semialdehyde + Orthophosphate + NADP+ <=> N-Acetyl-L-glutamate 5-phosphate + NADPH + H+ (R03443, EC 1.2.1.38). Catalysed by N-acetyl-gamma-glutamyl-phosphate reductase: argC (QWU03_04650).
* 2-Dehydro-3-deoxy-D-arabino-heptonate 7-phosphate => 3-Dehydroquinate. 2-Dehydro-3-deoxy-D-arabino-heptonate 7-phosphate <=> 3-Dehydroquinate + Orthophosphate (R03083, EC 4.2.3.4). Catalysed by 3-dehydroquinate synthase: aroB (QWU03_03330).
* Glycerone phosphate <=> D-Glyceraldehyde 3-phosphate. D-Glyceraldehyde 3-phosphate <=> Glycerone phosphate (R01015, EC 5.3.1.1). Catalysed by triosephosphate isomerase (TIM): tpiA (QWU03_03545).
* D-Glyceraldehyde 3-phosphate <=> 3-Phospho-D-glyceroyl phosphate. D-Glyceraldehyde 3-phosphate + Orthophosphate + NAD+ <=> 3-Phospho-D-glyceroyl phosphate + NADH + H+ (R01061, EC 1.2.1.12). Catalysed by glyceraldehyde 3-phosphate dehydrogenase (phosphorylating): gap (QWU03_03535).
* L-Threonine => 2-Oxobutanoate. L-Threonine <=> 2-Oxobutanoate + Ammonia (R00996, EC 4.3.1.19). Catalysed by threonine dehydratase: ilvA (QWU03_05580).
* L-Methionine => S-Adenosyl-L-methionine. Orthophosphate + Diphosphate + S-Adenosyl-L-methionine <=> ATP + L-Methionine + H2O (R00177, EC 2.5.1.6). Catalysed by S-adenosylmethionine synthetase: metK (QWU03_03440).
* O-Phospho-L-homoserine => L-Threonine. O-Phospho-L-homoserine + H2O <=> L-Threonine + Orthophosphate (R01466, EC 4.2.3.1). Catalysed by threonine synthase: thrC (QWU03_28715).
* L-Glutamate => L-Glutamyl 5-phosphate. ATP + L-Glutamate <=> ADP + L-Glutamyl 5-phosphate (R00239, EC 2.7.2.11). Catalysed by glutamate 5-kinase: proB (QWU03_01455).
* (R)-2-Methylmalate => 2-Methylmaleate. (R)-2-Methylmalate <=> 2-Methylmaleate + H2O (R03896, EC 4.2.1.35). Catalysed by 3-isopropylmalate/(R)-2-methylmalate dehydratase small subunit: leuD (QWU03_06665).
* 2-Methylmaleate => D-erythro-3-Methylmalate. 2-Methylmaleate + H2O <=> D-erythro-3-Methylmalate (R03898, EC 4.2.1.35). Catalysed by 3-isopropylmalate/(R)-2-methylmalate dehydratase small subunit: leuD.
* L-Aspartate 4-semialdehyde => L-2,4-Diaminobutanoate. L-Glutamate + L-Aspartate 4-semialdehyde <=> 2-Oxoglutarate + L-2,4-Diaminobutanoate (R06977, EC 2.6.1.76). Catalysed by diaminobutyrate-2-oxoglutarate transaminase: ectB (QWU03_01475).
* alpha-Isopropylmalate => (2R,3S)-3-Isopropylmalate. (2R,3S)-3-Isopropylmalate <=> alpha-Isopropylmalate (R10170, EC 4.2.1.33). Catalysed by 3-isopropylmalate/(R)-2-methylmalate dehydratase small subunit: leuD.
* L-Aspartate => L-Asparagine. ATP + L-Aspartate + L-Glutamine + H2O <=> AMP + Diphosphate + L-Asparagine + L-Glutamate (R00578, EC 6.3.5.4). Catalysed by asparagine synthase (glutamine-hydrolysing): asnB (QWU03_05925).
* L-Glutamine => L-Glutamate. 2 L-Glutamate + NADP+ <=> L-Glutamine + 2-Oxoglutarate + NADPH + H+ (R00114, EC 1.4.1.13). Catalysed by glutamate synthase (NADPH) large chain: gltB (QWU03_18290).
* L-Serine => Pyruvate. L-Serine <=> Pyruvate + Ammonia (R00220, EC 4.3.1.19). Catalysed by threonine dehydratase: ilvA.
* 2-Oxoglutarate <=> L-Glutamate. L-Alanine + 2-Oxoglutarate <=> Pyruvate + L-Glutamate (R00258, EC 2.6.1.2). Catalysed by alanine-synthesizing transaminase: QWU03_11550.
* L-Histidinol => L-Histidine. L-Histidinol + 2 NAD+ + H2O <=> L-Histidine + 2 NADH + 2 H+ (R01158, EC 1.1.1.23). Catalysed by histidinol dehydrogenase: hisD (QWU03_05315).

Modules complete in this genome:
* Isoleucine biosynthesis, threonine => 2-oxobutanoate => isoleucine (M00570)
